# 2-Oxocarboxylic acid metabolism - Nocardioides rotundus
KEGG pathway nro01210
Organism: Nocardioides rotundus (Prokaryotes > Bacteria > Actinomycetota > Nocardioides)
Projected from a reference pathway through KEGG orthologs, so not all of it need apply to this organism.
Only part of this genome's gene assignments is listed here.
Class: Pathway map

Valine/isoleucine biosynthesis, pyruvate => valine / 2-oxobutanoate => isoleucine (module M00019, complete in this genome)
(1) Pyruvate => (S)-2-Acetolactate. (S)-2-Acetolactate + CO2 <=> 2 Pyruvate (R00226, EC 2.2.1.6). Catalysed by acetolactate synthase I/II/III large subunit: K8W59_13965, K8W59_19980; acetolactate synthase I/III small subunit: ilvN (K8W59_13960).
(2) (S)-2-Acetolactate <=> 3-Hydroxy-3-methyl-2-oxobutanoic acid (R05071, EC 1.1.1.86). Catalysed by ketol-acid reductoisomerase: ilvC (K8W59_13955).
(3) 3-Hydroxy-3-methyl-2-oxobutanoic acid => (R)-2,3-Dihydroxy-3-methylbutanoate. (R)-2,3-Dihydroxy-3-methylbutanoate + NADP+ <=> 3-Hydroxy-3-methyl-2-oxobutanoic acid + NADPH + H+ (R04440, EC 1.1.1.86). Catalysed by ketol-acid reductoisomerase: ilvC.
Alternative to steps 2-3: (S)-2-Acetolactate => (R)-2,3-Dihydroxy-3-methylbutanoate. (R)-2,3-Dihydroxy-3-methylbutanoate + NADP+ <=> (S)-2-Acetolactate + NADPH + H+ (R04439, EC 1.1.1.86). Catalysed by ketol-acid reductoisomerase: ilvC.
(4) (R)-2,3-Dihydroxy-3-methylbutanoate => 3-Methyl-2-oxobutanoic acid. (R)-2,3-Dihydroxy-3-methylbutanoate <=> 3-Methyl-2-oxobutanoic acid + H2O (R04441, EC 4.2.1.9). Catalysed by dihydroxy-acid dehydratase: ilvD (K8W59_13995).
(5) 3-Methyl-2-oxobutanoic acid <=> L-Valine. L-Valine + 2-Oxoglutarate <=> 3-Methyl-2-oxobutanoic acid + L-Glutamate (R01214, EC 2.6.1.42). Catalysed by branched-chain amino acid aminotransferase: K8W59_07285, K8W59_07570, K8W59_13915.
(6) New starting compound: 2-Oxobutanoate => (S)-2-Aceto-2-hydroxybutanoate. Pyruvate + 2-Oxobutanoate <=> (S)-2-Aceto-2-hydroxybutanoate + CO2 (R08648, EC 2.2.1.6). Catalysed by acetolactate synthase I/II/III large subunit: K8W59_13965, K8W59_19980; acetolactate synthase I/III small subunit: ilvN.
(7) (S)-2-Aceto-2-hydroxybutanoate <=> (R)-3-Hydroxy-3-methyl-2-oxopentanoate (R05069, EC 1.1.1.86). Catalysed by ketol-acid reductoisomerase: ilvC.
(8) (R)-3-Hydroxy-3-methyl-2-oxopentanoate => (R)-2,3-Dihydroxy-3-methylpentanoate. (R)-2,3-Dihydroxy-3-methylpentanoate + NADP+ <=> (R)-3-Hydroxy-3-methyl-2-oxopentanoate + NADPH + H+ (R05068, EC 1.1.1.86). Catalysed by ketol-acid reductoisomerase: ilvC.
(9) (R)-2,3-Dihydroxy-3-methylpentanoate => (S)-3-Methyl-2-oxopentanoic acid. (R)-2,3-Dihydroxy-3-methylpentanoate <=> (S)-3-Methyl-2-oxopentanoic acid + H2O (R05070, EC 4.2.1.9). Catalysed by dihydroxy-acid dehydratase: ilvD.
(10) (S)-3-Methyl-2-oxopentanoic acid <=> L-Isoleucine. L-Isoleucine + 2-Oxoglutarate <=> (S)-3-Methyl-2-oxopentanoic acid + L-Glutamate (R02199, EC 2.6.1.42). Catalysed by branched-chain amino acid aminotransferase: K8W59_07285, K8W59_07570, K8W59_13915.

Citrate cycle, first carbon oxidation, oxaloacetate => 2-oxoglutarate (module M00010, complete in this genome)
(1) Oxaloacetate + Acetyl-CoA => Citrate. Citrate + CoA <=> Acetyl-CoA + H2O + Oxaloacetate (R00351, EC 2.3.3.1). Catalysed by citrate synthase: K8W59_02205, K8W59_05380.
(2) Citrate => Isocitrate. Citrate <=> cis-Aconitate + H2O (R01325, EC 4.2.1.3). Catalysed by aconitate hydratase A / 2-methylisocitrate dehydratase: acnA (K8W59_09825). Then: Isocitrate <=> cis-Aconitate + H2O (R01900, EC 4.2.1.3). Catalysed by aconitate hydratase A / 2-methylisocitrate dehydratase: acnA. Alternatively: Citrate <=> Isocitrate (R01324, EC 4.2.1.3). Catalysed by aconitate hydratase A / 2-methylisocitrate dehydratase: acnA.
(3) Isocitrate => 2-Oxoglutarate. Isocitrate + NADP+ <=> Oxalosuccinate + NADPH + H+ (R01899, EC 1.1.1.42). Catalysed by isocitrate dehydrogenase: K8W59_12650. Then: Oxalosuccinate <=> 2-Oxoglutarate + CO2 (R00268, EC 1.1.1.42). Catalysed by isocitrate dehydrogenase: K8W59_12650. Alternatively: Isocitrate + NADP+ <=> 2-Oxoglutarate + CO2 + NADPH + H+ (R00267, EC 1.1.1.42). Catalysed by isocitrate dehydrogenase: K8W59_12650.

Ornithine biosynthesis, glutamate => ornithine (module M00028, complete in this genome)
(1) L-Glutamate => N-Acetyl-L-glutamate. Acetyl-CoA + L-Glutamate <=> CoA + N-Acetyl-L-glutamate (R00259, EC 2.3.1.1). Catalysed by glutamate N-acetyltransferase / amino-acid N-acetyltransferase: argJ (K8W59_07885); N-acetylglutamate synthase: K8W59_04220.
(2) N-Acetyl-L-glutamate => N-Acetyl-L-glutamate 5-phosphate. ATP + N-Acetyl-L-glutamate <=> ADP + N-Acetyl-L-glutamate 5-phosphate (R02649, EC 2.7.2.8). Catalysed by acetylglutamate kinase: argB (K8W59_07890).
(3) N-Acetyl-L-glutamate 5-phosphate => N-Acetyl-L-glutamate 5-semialdehyde. N-Acetyl-L-glutamate 5-semialdehyde + Orthophosphate + NADP+ <=> N-Acetyl-L-glutamate 5-phosphate + NADPH + H+ (R03443, EC 1.2.1.38). Catalysed by N-acetyl-gamma-glutamyl-phosphate reductase: argC (K8W59_07875).
(4) N-Acetyl-L-glutamate 5-semialdehyde => N-Acetylornithine. N-Acetylornithine + 2-Oxoglutarate <=> N-Acetyl-L-glutamate 5-semialdehyde + L-Glutamate (R02283, EC 2.6.1.11). Catalysed by acetylornithine/N-succinyldiaminopimelate aminotransferase: K8W59_07895.
(5) N-Acetylornithine => L-Ornithine. N-Acetylornithine + H2O <=> Acetate + L-Ornithine (R00669, EC 3.5.1.16). Catalysed by acetylornithine deacetylase: K8W59_04930, K8W59_08015. Alternatively: N-Acetylornithine + L-Glutamate <=> L-Ornithine + N-Acetyl-L-glutamate (R02282, EC 2.3.1.35). Catalysed by glutamate N-acetyltransferase / amino-acid N-acetyltransferase: argJ.

Leucine biosynthesis, 2-oxoisovalerate => 2-oxoisocaproate (module M00432, complete in this genome)
(1) 3-Methyl-2-oxobutanoic acid + Acetyl-CoA => alpha-Isopropylmalate. alpha-Isopropylmalate + CoA <=> Acetyl-CoA + 3-Methyl-2-oxobutanoic acid + H2O (R01213, EC 2.3.3.13). Catalysed by 2-isopropylmalate synthase: leuA (K8W59_06050), cimA (K8W59_13900).
(2) alpha-Isopropylmalate => (2R,3S)-3-Isopropylmalate. alpha-Isopropylmalate <=> 2-Isopropylmaleate + H2O (R03968, EC 4.2.1.33). Catalysed by 3-isopropylmalate/(R)-2-methylmalate dehydratase large subunit: leuC (K8W59_13725); 3-isopropylmalate/(R)-2-methylmalate dehydratase small subunit: leuD (K8W59_13720). Then: (2R,3S)-3-Isopropylmalate <=> 2-Isopropylmaleate + H2O (R04001, EC 4.2.1.33). Catalysed by 3-isopropylmalate/(R)-2-methylmalate dehydratase large subunit: leuC; 3-isopropylmalate/(R)-2-methylmalate dehydratase small subunit: leuD.
(3) (2R,3S)-3-Isopropylmalate => 4-Methyl-2-oxopentanoate. (2R,3S)-3-Isopropylmalate + NAD+ <=> (2S)-2-Isopropyl-3-oxosuccinate + NADH + H+ (R04426, EC 1.1.1.85). Catalysed by 3-isopropylmalate dehydrogenase: K8W59_13920. Then: 4-Methyl-2-oxopentanoate + CO2 <=> (2S)-2-Isopropyl-3-oxosuccinate (R01652). Non-enzymatic.

Isoleucine biosynthesis, pyruvate => 2-oxobutanoate (module M00535, partly present)
(1) Pyruvate => (R)-2-Methylmalate. Reaction R07399.
(2) (R)-2-Methylmalate => 2-Methylmaleate. (R)-2-Methylmalate <=> 2-Methylmaleate + H2O (R03896, EC 4.2.1.35). Catalysed by 3-isopropylmalate/(R)-2-methylmalate dehydratase large subunit: leuC; 3-isopropylmalate/(R)-2-methylmalate dehydratase small subunit: leuD.
(3) 2-Methylmaleate => D-erythro-3-Methylmalate. 2-Methylmaleate + H2O <=> D-erythro-3-Methylmalate (R03898, EC 4.2.1.35). Catalysed by 3-isopropylmalate/(R)-2-methylmalate dehydratase large subunit: leuC; 3-isopropylmalate/(R)-2-methylmalate dehydratase small subunit: leuD.
(4) D-erythro-3-Methylmalate => 2-Oxobutanoate. 2-Oxobutanoate + CO2 + NADH + H+ <=> D-erythro-3-Methylmalate + NAD+ (R00994, EC 1.1.1.85). Catalysed by 3-isopropylmalate dehydrogenase: K8W59_13920.

Further reactions
L-Aspartate => 4-Phospho-L-aspartate. ATP + L-Aspartate <=> ADP + 4-Phospho-L-aspartate (R00480, EC 2.7.2.4). Catalysed by aspartate kinase: K8W59_17400.
4-Phospho-L-aspartate => L-Aspartate 4-semialdehyde. L-Aspartate 4-semialdehyde + Orthophosphate + NADP+ <=> 4-Phospho-L-aspartate + NADPH + H+ (R02291, EC 1.2.1.11). Catalysed by aspartate-semialdehyde dehydrogenase: K8W59_17395.
2-Oxoglutarate <=> L-Glutamate. L-Alanine + 2-Oxoglutarate <=> Pyruvate + L-Glutamate (R00258, EC 2.6.1.2). Catalysed by alanine-synthesizing transaminase: K8W59_20075.
2-Oxoglutarate => Succinyl-CoA. 2 Reduced ferredoxin + Succinyl-CoA + CO2 + 2 H+ <=> 2 Oxidized ferredoxin + 2-Oxoglutarate + CoA (R01197, EC 1.2.7.11, 1.2.7.3). Catalysed by 2-oxoglutarate/2-oxoacid ferredoxin oxidoreductase subunit alpha: K8W59_01780; 2-oxoglutarate/2-oxoacid ferredoxin oxidoreductase subunit beta: K8W59_01775.
2-Oxoglutarate => Succinyl-CoA. 2-Oxoglutarate + CoA + NAD+ <=> Succinyl-CoA + CO2 + NADH + H+ (R08549, EC 1.2.1.105). Catalysed by dihydrolipoyl dehydrogenase: lpdA (K8W59_06920), lpdA (K8W59_12475); multifunctional 2-oxoglutarate metabolism enzyme: K8W59_11395.
2-Oxoadipate => Glutaryl-CoA. 2-Oxoadipate + CoA + NAD+ <=> Glutaryl-CoA + CO2 + NADH + H+ (R01933, EC 1.2.1.-). Catalysed by dihydrolipoyl dehydrogenase: lpdA.
Pyruvate => Acetyl-CoA. Pyruvate + CoA + NAD+ <=> Acetyl-CoA + CO2 + NADH + H+ (R00209, EC 1.2.1.104). Catalysed by pyruvate dehydrogenase E1 component: aceE (K8W59_06295); dihydrolipoyl dehydrogenase: lpdA; pyruvate dehydrogenase E2 component (dihydrolipoyllysine-residue acetyltransferase): sucB (K8W59_06915).
Pyruvate => Acetyl-CoA. 2 Reduced ferredoxin + Acetyl-CoA + CO2 + 2 H+ <=> 2 Oxidized ferredoxin + Pyruvate + CoA (R01196, EC 1.2.7.11). Catalysed by 2-oxoglutarate/2-oxoacid ferredoxin oxidoreductase subunit alpha: K8W59_01780; 2-oxoglutarate/2-oxoacid ferredoxin oxidoreductase subunit beta: K8W59_01775.
3-Methyl-2-oxobutanoic acid => 2-Methylpropanoyl-CoA. 3-Methyl-2-oxobutanoic acid + CoA + NAD+ <=> 2-Methylpropanoyl-CoA + CO2 + NADH + H+ (R01210, EC 1.2.1.25). Catalysed by 2-oxoisovalerate dehydrogenase E1 component subunit alpha: pdhA (K8W59_00955); 2-oxoisovalerate dehydrogenase E1 component subunit beta: K8W59_00960; dihydrolipoyl dehydrogenase: lpdA; 2-oxoisovalerate dehydrogenase E2 component (dihydrolipoyl transacylase): K8W59_00965.
2-Oxobutanoate <=> (S)-2-Aminobutanoate. (S)-2-Aminobutanoate + 2-Oxoglutarate <=> 2-Oxobutanoate + L-Glutamate (R10991, EC 2.6.1.42). Catalysed by branched-chain amino acid aminotransferase: K8W59_07285, K8W59_07570, K8W59_13915.
(S)-3-Methyl-2-oxopentanoic acid => (S)-2-Methylbutanoyl-CoA. (S)-3-Methyl-2-oxopentanoic acid + CoA + NAD+ <=> (S)-2-Methylbutanoyl-CoA + CO2 + NADH + H+ (R03171, EC 1.2.1.25). Catalysed by 2-oxoisovalerate dehydrogenase E1 component subunit alpha: pdhA; 2-oxoisovalerate dehydrogenase E1 component subunit beta: K8W59_00960; dihydrolipoyl dehydrogenase: lpdA; 2-oxoisovalerate dehydrogenase E2 component (dihydrolipoyl transacylase): K8W59_00965.
alpha-Isopropylmalate => (2R,3S)-3-Isopropylmalate. (2R,3S)-3-Isopropylmalate <=> alpha-Isopropylmalate (R10170, EC 4.2.1.33). Catalysed by 3-isopropylmalate/(R)-2-methylmalate dehydratase large subunit: leuC; 3-isopropylmalate/(R)-2-methylmalate dehydratase small subunit: leuD.
(2R,3S)-3-Isopropylmalate => 4-Methyl-2-oxopentanoate. (2R,3S)-3-Isopropylmalate + NAD+ <=> 4-Methyl-2-oxopentanoate + CO2 + NADH + H+ (R10052, EC 1.1.1.85). Catalysed by 3-isopropylmalate dehydrogenase: K8W59_13920.
4-Methyl-2-oxopentanoate <=> L-Leucine. L-Leucine + 2-Oxoglutarate <=> 4-Methyl-2-oxopentanoate + L-Glutamate (R01090, EC 2.6.1.42). Catalysed by branched-chain amino acid aminotransferase: K8W59_07285, K8W59_07570, K8W59_13915.
4-Methyl-2-oxopentanoate => 3-Methylbutanoyl-CoA. 4-Methyl-2-oxopentanoate + CoA + NAD+ <=> 3-Methylbutanoyl-CoA + CO2 + NADH + H+ (R01651, EC 1.2.1.25). Catalysed by 2-oxoisovalerate dehydrogenase E1 component subunit alpha: pdhA; 2-oxoisovalerate dehydrogenase E1 component subunit beta: K8W59_00960; dihydrolipoyl dehydrogenase: lpdA; 2-oxoisovalerate dehydrogenase E2 component (dihydrolipoyl transacylase): K8W59_00965.
L-Alanine <=> Pyruvate. L-Alanine + Glyoxylate <=> Pyruvate + Glycine (R00369, EC 2.6.1.44). Catalysed by alanine-glyoxylate transaminase / serine-glyoxylate transaminase / serine-pyruvate transaminase: K8W59_13605.
2-(2'-Methylthio)ethylmalic acid <=> 3-(2'-Methylthio)ethylmalic acid (R08620, EC 4.2.1.170). Catalysed by 3-isopropylmalate/(R)-2-methylmalate dehydratase large subunit: leuC.
Links 2-Oxo-5-methylthiopentanoic acid and Homomethionine. 2-Oxo-5-methylthiopentanoic acid + L-Amino acid <=> Homomethionine + 2-Oxo acid (R08622, EC 2.6.1.-). Catalysed by branched-chain amino acid aminotransferase: K8W59_07285, K8W59_07570, K8W59_13915.
2-(3'-Methylthio)propylmalic acid <=> 3-(3'-Methylthio)propylmalic acid (R08624, EC 4.2.1.170). Catalysed by 3-isopropylmalate/(R)-2-methylmalate dehydratase large subunit: leuC.
Links 2-Oxo-6-methylthiohexanoic acid and Dihomomethionine. 2-Oxo-6-methylthiohexanoic acid + L-Amino acid <=> Dihomomethionine + 2-Oxo acid (R08626, EC 2.6.1.-). Catalysed by branched-chain amino acid aminotransferase: K8W59_07285, K8W59_07570, K8W59_13915.
2-(4'-Methylthio)butylmalic acid <=> 3-(4'-Methylthio)butylmalic acid (R08628, EC 4.2.1.170). Catalysed by 3-isopropylmalate/(R)-2-methylmalate dehydratase large subunit: leuC.
2-(5'-Methylthio)pentylmalic acid <=> 3-(5'-Methylthio)pentylmalic acid (R08634, EC 4.2.1.170). Catalysed by 3-isopropylmalate/(R)-2-methylmalate dehydratase large subunit: leuC.
2-(6'-Methylthio)hexylmalic acid <=> 3-(6'-Methylthio)hexylmalic acid (R08641, EC 4.2.1.170). Catalysed by 3-isopropylmalate/(R)-2-methylmalate dehydratase large subunit: leuC.
2-(7'-Methylthio)heptylmalic acid <=> 3-(7'-Methylthio)heptylmalic acid (R08645, EC 4.2.1.170). Catalysed by 3-isopropylmalate/(R)-2-methylmalate dehydratase large subunit: leuC.

Modules complete in this genome
Valine/isoleucine biosynthesis, pyruvate => valine / 2-oxobutanoate => isoleucine (M00019)
Ornithine biosynthesis, glutamate => ornithine (M00028)
Citrate cycle, first carbon oxidation, oxaloacetate => 2-oxoglutarate (M00010)
Citrate cycle, second carbon oxidation, 2-oxoglutarate => oxaloacetate (M00011)
Leucine biosynthesis, 2-oxoisovalerate => 2-oxoisocaproate (M00432)
Pyruvate oxidation, pyruvate => acetyl-CoA (M00307)
